Path2Models BMID000000142094: Phosphonate and phosphinate metabolism
Organism: Bacillus subtilis QB928
1 reaction and 1 gene.
The model assigns no subsystems; reactions are grouped by the KEGG pathway of their KEGG reaction, so a group may be only a fragment of its pathway. Arrows are two-way because the pipeline did not curate directions.

1. acetyl-CoA:demethylphosphinothricin N-acetyltransferase (MNXR18463_i), EC 2.3.1.-
   H(+) + CoA + N-acetyl demethylphosphinothricin ⇌ acetyl-CoA(4-) + demethyl-phosphinothricin  (intracellular)
   Genes: B657_36560